One subsystem of Lactobacillus reuteri strain 105p (Tjmoutinho/Lactobacillus), a genome-scale metabolic model of Limosilactobacillus reuteri: 3 reactions and 2 genes.
The model file names no subsystems; reactions are grouped by the subsystem or pathway that their identifiers have in BiGG, VMH, KEGG or MetaCyc, so a group may be only a fragment of its pathway.

1. (R,R)-Butane-2,3-diol:NAD+ oxidoreductase, EC 1.1.1.4
   NAD + BDOH <=> NADH + H+ + ACTN  (cytosol)
   Genes: 1598_._335_._peg_._1424

2. (R)-Acetoin racemase, EC 5.1.2.4
   ACTN <=> (S)-Acetoin  (cytosol)
   Genes: 1598_._335_._peg_._1861

3. Acetoin:NAD+ oxidoreductase, EC 1.1.1.-, 1.1.1.304, 1.1.1.5
   NAD + ACTN <=> NADH + H+ + DTYL  (cytosol)
   Genes: 1598_._335_._peg_._1424

Genes: 1598_._335_._peg_._1424, 1598_._335_._peg_._1861

Subsystem: Butanoate metabolism